Porphyrin and chlorophyll metabolism in Acetobacter pasteurianus IFO 3283-03
Subsystem of Path2Models BMID000000141251, a genome-scale metabolic model of Acetobacter pasteurianus IFO 3283-03. It holds 44 reactions and 35 genes.
The model assigns no subsystems; reactions are grouped by the KEGG pathway of their KEGG reaction, so a group may be only a fragment of its pathway. Arrows are two-way because the pipeline did not curate directions.

reaction | equation | compartment | EC | gene rule | PMID
succinyl-CoA:glycine C-succinyltransferase (decarboxylating) | H(+) + glycine + succinyl-CoA(5-) <-> CoA + CO(2) + 5-aminolevulinate | intracellular | 2.3.1.37 | APA03_00410 | -
5-aminolevulinate hydro-lyase (adding 5-aminolevulinate and cyclizing; porphobilinogen-forming) | H(+) + 2 H2O + porphobilinogen(1-) <-> 2 5-aminolevulinate | intracellular | 4.2.1.24 | APA03_19380 | -
coproporphyrinogen-III:S-adenosyl-L-methionine oxidoreductase(decarboxylating) | 2 CO(2) + 2 5'-deoxyadenosine + protoporphyrinogen(2-) + 2 L-methionine zwitterion <-> 2 S-adenosyl-L-methionine + coproporphyrinogen III(4-) | intracellular | 1.3.99.22 | APA03_23250 or APA03_25630 or APA03_08060 | -
S-adenosyl-L-methionine:uroporphyrin-III C-methyltransferase | H(+) + 2 S-adenosyl-L-homocysteine + dihydrosirohydrochlorin <-> 2 S-adenosyl-L-methionine + uroporphyrinogen III(8-) | intracellular | 2.1.1.107 | APA03_21940 | -
S-adenosyl-L-methionine:cobalt-factor-II C20-methyltransferase | H(+) + S-adenosyl-L-homocysteine + cobalt-factor III <-> S-adenosyl-L-methionine + cobalt-sirohydrochlorin | intracellular | 2.1.1.151 | APA03_14540 | -
R05809 | S-adenosyl-L-homocysteine + cobalt-precorrin 4 <-> S-adenosyl-L-methionine + cobalt-precorrin 3 | intracellular | 2.1.1.131 | APA03_14530 | -
cobalt-precorrin-4 methyltransferase | H(+) + S-adenosyl-L-homocysteine + cobalt-precorrin 5 <-> S-adenosyl-L-methionine + cobalt-precorrin 4 | intracellular | 2.1.1.133 | APA03_14490 | -
S-adenosyl-L-methionine:precorrin-4 C20-methyltransferase | H(+) + precorrin-3A(7-) + S-adenosyl-L-homocysteine <-> S-adenosyl-L-methionine + dihydrosirohydrochlorin | intracellular | 2.1.1.130 | APA03_14540 | -
S-adenosyl-L-methionine:precorrin-3B C17-methyltransferase | 2 H(+) + precorrin-4(8-) + S-adenosyl-L-homocysteine <-> precorrin-3B(7-) + S-adenosyl-L-methionine | intracellular | 2.1.1.131 | APA03_14530 | -
S-adenosyl-L-methionine:precorrin-4 C11 methyltransferase | H(+) + precorrin-5(8-) + S-adenosyl-L-homocysteine <-> precorrin-4(8-) + S-adenosyl-L-methionine | intracellular | 2.1.1.133 | APA03_14490 | -
S-Adenosyl-L-methionine:1-precorrin-6Y C5,15-methyltransferase (C-12-decarboxylating) | 2 H(+) + CO(2) + precorrin-8X(7-) + 2 S-adenosyl-L-homocysteine <-> 2 S-adenosyl-L-methionine + precorrin-6B | intracellular | 2.1.1.132 | APA03_14510 | -
S-adenosyl-L-methionine:cobalt-precorrin-5B (C1)-methyltransferase | 2 H(+) + S-adenosyl-L-homocysteine + cobalt-precorrin-6A <-> S-adenosyl-L-methionine + Cobalt-precorrin 5B | intracellular | 2.1.1.195 | APA03_14480 | -
cobalt-precorrin 5A acylhydrolase | H(+) + acetaldehyde + Cobalt-precorrin 5B <-> 2 H(+) + H2O + cobalt-precorrin 5 | intracellular | 3.7.1.12 | APA03_14500 | -
precorrin-6Y:NADP+ oxidoreductase | H(+) + H(+) + precorrin-6A + NADPH <-> NADP(+) + precorrin-6B | intracellular | 1.3.1.54 | APA03_14520 | -
R05812 | H(+) + cobalt-precorrin-6A + NADPH <-> NADP(+) + cobalt-dihydro-precorrin 6 | intracellular | 1.3.1.54 | APA03_14520 | -
precorrin-3A,NADH:oxygen oxidoreductase (20-hydroxylating) | H(+) + NADH(2-) + precorrin-3A(7-) + dioxygen <-> precorrin-3B(7-) + H2O + NAD(+) | intracellular | 1.14.13.83 | APA03_14560 | -
S-Adenosyl-L-methionine:uroporphyrin-III C-methyltransferase | H(+) + NADH(2-) + sirohydrochlorin <-> NAD(+) + dihydrosirohydrochlorin | intracellular | 1.3.1.76, 2.1.1.107 | APA03_21940 | -
Uroporphyrinogen-III carboxy-lyase | 4 H(+) + uroporphyrinogen III(8-) <-> 4 CO(2) + coproporphyrinogen III(4-) | intracellular | 4.1.1.37 | APA03_26790 | -
Coproporphyrinogen:oxygen oxidoreductase(decarboxylating) | 2 H(+) + dioxygen + coproporphyrinogen III(4-) <-> 2 CO(2) + 2 H2O + protoporphyrinogen(2-) | intracellular | 1.3.3.3 | APA03_08060 or APA03_23250 or APA03_25630 | -
Uroporphyrinogen I carboxy-lyase | 4 H(+) + uroporphyrinogen I <-> 4 CO(2) + coproporphyrinogen I | intracellular | 4.1.1.37 | APA03_26790 | -
Hydroxymethylbilane hydro-lyase(cyclizing) | H2O + uroporphyrinogen III(8-) <-> preuroporphyrinogen(8-) | intracellular | 4.2.1.75 | APA03_07980 | -
porphobilinogen:(4-[2-carboxyethyl]-3-[carboxymethyl]pyrrol-2-yl)methyltransferase (hydrolysing) | H2O + 4 porphobilinogen(1-) <-> 4 NH4(+) + preuroporphyrinogen(8-) | intracellular | 2.5.1.61, 4.2.1.24, 4.3.1.8 | APA03_07970 | -
protoheme IX farnesyltransferase | H2O + heme b + Farnesyl diphosphate <-> diphosphate(3-) + ferroheme o | intracellular | 2.5.1.- | APA03_16820 | -
R07412 | ferroheme o <-> heme a | intracellular | - | APA03_00780 | -
L-glutamate:tRNA(Glu) ligase (AMP-forming) | ATP + L-glutamate + tRNA(Glu) <-> diphosphate(3-) + AMP + L-glutamyl-tRNA(Glu) | intracellular | 6.1.1.17, 6.1.1.24 | APA03_07620 or APA03_19180 | -
R05222 | H(+) + GTP + adenosylcobinamide phosphate(1-) <-> diphosphate(3-) + adenosylcobinamide-GDP | intracellular | 2.7.7.62 | APA03_22420 | -
R05223 | H(+) + GMP(3-) + adenosylcobalamin <-> adenosylcobinamide-GDP + alpha-ribazole | intracellular | 2.7.8.26 | APA03_22440 | -
R04594 | alpha-ribazole + phosphate <-> alpha-ribazole 5'-phosphate(2-) + H2O | intracellular | 3.1.3.73 | APA03_22500 | -
Nicotinate-nucleotide:dimethylbenzimidazole phospho-D-ribosyltransferase | H(+) + alpha-ribazole 5'-phosphate(2-) + nicotinate <-> 5,6-dimethylbenzimidazole + nicotinate beta-D-ribonucleotide | intracellular | 2.4.2.21 | APA03_22430 | -
protoheme ferro-lyase (protoporphyrin-forming) | 2 H(+) + heme b <-> Fe(2+) + Protoporphyrin | intracellular | 4.99.1.1 | APA03_25420 | -
S-Adenosyl-L-methionine:uroporphyrin-III C-methyltransferase | H(+) + 2 H(+) + siroheme <-> Fe(2+) + sirohydrochlorin | intracellular | 4.99.1.4 | APA03_21940 | -
Precorrin 8X 11,12-methylmutase | H(+) + precorrin-8X(7-) <-> hydrogenobyrinate | intracellular | 5.4.1.2 | APA03_14550 | -
R05224 | 2 H2O + 2 ATP + 2 L-glutamine zwitterion + hydrogenobyrinate <-> 2 H(+) + 2 ADP + 2 L-glutamate + 2 phosphate + hydrogenobyrinate a,c-diamide | intracellular | 6.3.5.9 | APA03_22510 | -
cobyrinate:L-glutamine amido-ligase (ADP-forming) | 2 H(+) + 2 ADP + 2 L-glutamate + 2 phosphate + cob(II)yrinic acid a,c diamide(4-) <-> cob(II)yrinate(6-) + 2 H2O + 2 ATP + 2 L-glutamine zwitterion | intracellular | 6.3.5.11 | APA03_22510 | -
R05814 | cob(II)yrinate(6-) <-> cobalt-precorrin-8X | intracellular | 5.4.1.2 | APA03_14550 | -
R05225 | 4 H(+) + 4 ADP + adenosylcobyrate + 4 L-glutamate + 4 phosphate <-> adenosylcob(III)yrinate a,c-diamide + 4 H2O + 4 ATP + 4 L-glutamine zwitterion | intracellular | 6.3.5.10 | APA03_22480 | -
ATP:cob(I)yrinic acid-a,c-diamide Cobeta-adenosyltransferase | H(+) + ATP + Cob(I)yrinate a,c diamide <-> adenosylcob(III)yrinate a,c-diamide + triphosphate(4-) | intracellular | 2.5.1.17 | APA03_22490 | -
ATP:cobinamide Cobeta-adenosyltransferase | H(+) + cob(I)inamide + ATP <-> triphosphate(4-) + adenosylcobinamide | intracellular | 2.5.1.17 | APA03_22490 | -
R05221 | H(+) + ADP + adenosylcobinamide phosphate(1-) <-> ATP + adenosylcobinamide | intracellular | 2.7.1.156 | APA03_22420 | -
R06558 | H(+) + GTP + adenosylcobinamide <-> H(+) + GDP(2-) + adenosylcobinamide phosphate(1-) | intracellular | 2.7.1.156 | APA03_22420 | -
adenosylcobyric acid:(R)-1-aminopropan-2-yl phosphate ligase | H(+) + ADP + adenosylcobinamide phosphate(1-) + phosphate <-> (R)-1-ammoniopropan-2-yl phosphate(1-) + ATP + adenosylcobyrate | intracellular | 6.3.1.10 | APA03_22450 or APA03_22460 | -
adenosylcobyric acid:(R)-1-aminopropan-2-ol ligase (ADP-forming) | H(+) + adenosylcobinamide + ADP + phosphate <-> (2R)-2-hydroxypropylammonium + ATP + adenosylcobyrate | intracellular | 6.3.1.10 | APA03_22450 or APA03_22460 | -
adenosylcobinamide amidohydrolase | H2O + adenosylcobinamide <-> (2R)-2-hydroxypropylammonium + adenosylcobyrate | intracellular | 3.5.1.90 | APA03_22450 or APA03_22460 | -
hydrogenobyrinic-acid-a,c-diamide:cobalt cobalt-ligase (ADP-forming) | H2O + ATP + Co(2+) + hydrogenobyrinate a,c-diamide <-> 3 H(+) + ADP + phosphate + cob(II)yrinic acid a,c diamide(4-) | intracellular | 6.6.1.2 | APA03_11100 or APA03_11110 or APA03_22520 | -

Genes: APA03_00410, APA03_23250, APA03_25630, APA03_08060, APA03_16820, APA03_25420, APA03_26790, APA03_07980, APA03_21940, APA03_07970, APA03_19380, APA03_07620, APA03_19180, APA03_14540, APA03_14530, APA03_14490, APA03_14520, APA03_14560, APA03_14550, APA03_22510, APA03_11100, APA03_11110, APA03_22520, APA03_22490, APA03_22480, APA03_22420, APA03_22440, APA03_22500, APA03_22430, APA03_00780, APA03_22450, APA03_22460, APA03_14510, APA03_14500, APA03_14480